One subsystem of bin_023 (David-Lee86/min-com-choc), a genome-scale metabolic model of an organism or community that the file does not name: 4 reactions and 3 genes.

1. GTP 7,8-8,9-dihydrolase
   GTP + H2O => H+ + formate + 7,8-dihydroneopterin 3'-triphosphate  (cytosol)
   Genes: bin_023_contig85_14711_15964_-

2. 6-carboxytetrahydropterin synthase
   7,8-dihydroneopterin 3'-triphosphate + H2O => 6-carboxy-5,6,7,8-tetrahydropterin + acetaldehyde + triphosphate + 2 H+  (cytosol)
   Genes: bin_023_contig46_3_395_-

3. 7-carboxy-7-deazaguanine synthase
   H+ + 6-carboxy-5,6,7,8-tetrahydropterin => 7-carboxy-7-deazaguanine + ammonium  (cytosol)

4. 7-carboxy-7-carbaguanine:ammonia ligase (ADP-forming)
   7-carboxy-7-deazaguanine + ammonium + ATP => H+ + preQ0 + ADP + phosphate + H2O  (cytosol)
   Genes: bin_023_contig67_5004_5699_-

Subsystem: preQ0 biosynthesis